Phosphatidylcholine Biosynthesis PC(16:1(9Z)/22:2(13Z,16Z)) (SMP0080558, PW081574)

Organism: Bos taurus
Category: Metabolite Pathway / Metabolic
Propagated by homology from SMP0014354

Steps
1. PS(16:1(9Z)/22:2(13Z,16Z)) => PE(16:1(9Z)/22:2(13Z,16Z)) + Carbon dioxide; catalysed by Phosphatidylserine decarboxylase proenzyme, mitochondrial (PISD)
2. Transport: PE(16:1(9Z)/22:2(13Z,16Z)) [Mitochondrial Inner Membrane] => PE(16:1(9Z)/22:2(13Z,16Z)) [Mitochondrial membrane]
3. Transport: PE(16:1(9Z)/22:2(13Z,16Z)) [Endoplasmic Reticulum Membrane] => PE(16:1(9Z)/22:2(13Z,16Z)) [Mitochondrial membrane]
4. PE(16:1(9Z)/22:2(13Z,16Z)) + S-Adenosylmethionine => S-Adenosylhomocysteine + PE-NMe(16:1(9Z)/22:2(13Z,16Z)); catalysed by Phosphatidylethanolamine N-methyltransferase (PEMT)
5. PE-NMe(16:1(9Z)/22:2(13Z,16Z)) + S-Adenosylmethionine => S-Adenosylhomocysteine + PE-NMe2(16:1(9Z)/22:2(13Z,16Z)); catalysed by Phosphatidylethanolamine N-methyltransferase (PEMT); EC 2.1.1.71
6. PE-NMe2(16:1(9Z)/22:2(13Z,16Z)) + S-Adenosylmethionine => PC(16:1(9Z)/22:2(13Z,16Z)) + S-Adenosylhomocysteine; catalysed by Phosphatidylethanolamine N-methyltransferase (PEMT); EC 2.1.1.71
7. Transport: PC(16:1(9Z)/22:2(13Z,16Z)) [Endoplasmic Reticulum Membrane] => PC(16:1(9Z)/22:2(13Z,16Z)) [Mitochondrial membrane]
8. Ethanolamine + Adenosine triphosphate => Adenosine diphosphate + Hydrogen Ion + O-Phosphoethanolamine; catalysed by Choline kinase alpha (CHKA); EC 2.7.1.82
9. Cytidine triphosphate + O-Phosphoethanolamine => CDP-Ethanolamine + Pyrophosphate; catalysed by Ethanolamine-phosphate cytidylyltransferase (PCYT2); EC 2.7.7.14
10. CDP-Ethanolamine + DG(16:1(9Z)/22:2(13Z,16Z)/0:0) => Cytidine monophosphate + PE(16:1(9Z)/22:2(13Z,16Z)); catalysed by Ethanolaminephosphotransferase 1 (SELENOI)
11. Choline + Adenosine triphosphate => Adenosine diphosphate + Phosphorylcholine; catalysed by Choline kinase alpha (CHKA)
12. Cytidine triphosphate + Phosphorylcholine => CDP-Choline + Pyrophosphate; catalysed by Ethanolamine-phosphate cytidylyltransferase (PCYT2); EC 2.7.7.15
13. DG(16:1(9Z)/22:2(13Z,16Z)/0:0) + CDP-Choline => Cytidine monophosphate + PC(16:1(9Z)/22:2(13Z,16Z)) + Hydrogen Ion; catalysed by Ethanolaminephosphotransferase 1 (SELENOI)

Proteins
Phosphatidylethanolamine N-methyltransferase (PEMT, Q7YRH6); Phosphatidylserine decarboxylase proenzyme, mitochondrial (PISD, Q58DH2); Ethanolamine-phosphate cytidylyltransferase (PCYT2, Q5EA75); Choline kinase alpha (CHKA, F1MI39); Ethanolaminephosphotransferase 1 (SELENOI, Q17QM4)

Metabolites
Adenosine diphosphate; Adenosine triphosphate; CDP-Choline; CDP-Ethanolamine; Carbon dioxide; Choline; Cytidine monophosphate; Cytidine triphosphate; DG(16:1(9Z)/22:2(13Z,16Z)/0:0); Ethanolamine; Hydrogen Ion; O-Phosphoethanolamine; PC(16:1(9Z)/22:2(13Z,16Z)); PE(16:1(9Z)/22:2(13Z,16Z)); PE-NMe(16:1(9Z)/22:2(13Z,16Z)); PE-NMe2(16:1(9Z)/22:2(13Z,16Z)); PS(16:1(9Z)/22:2(13Z,16Z)); Phosphorylcholine; Pyrophosphate; S-Adenosylhomocysteine; S-Adenosylmethionine

Summary
Phosphatidylcholines (PC) are a class of phospholipids that incorporate a phosphocholine headgroup into a diacylglycerol backbone. They are the most abundant phospholipid in eukaryotic cell membranes and has both structural and signalling roles. In eukaryotes, there exist two phosphatidylcholine biosynthesis pathways: the Kennedy pathway and the methylation pathway. The Kennedy pathway begins with the direct phosphorylation of free choline into phosphocholine followed by conversion into CDP-choline and subsequently phosphatidylcholine. It is the major synthesis route in animals. The methylation pathway involves the 3 successive methylations of phosphatidylethanolamine to form phosphatidylcholine. The first reaction of the Kennedy pathway involves the cytosol-localized enzyme choline/ethanolamine kinase catalyzing the conversion of choline into phosphocholine. Second, choline-phosphate cytidylyltransferase, localized to the endoplasmic reticulum membrane, catalyzes the conversion of phosphocholine to CDP-choline. Last, choline/ethanolaminephosphotransferase catalyzes phosphatidylcholine biosynthesis from CDP-choline. It requires either magnesium or manganese ions as cofactors. A parallel Kennedy pathway forms phosphatidylethanolamine from ethanolamine - the only difference being a different enzyme, ethanolamine-phosphate cytidylyltransferase, catalyzing the second step. Phosphatidylethanolamine is also synthesized from phosphatidylserine in the mitochondrial membrane by phosphatidylserine decarboxylase. Phosphatidylethanolamine funnels into the methylation pathway in which phosphatidylethanolamine N-methyltransferase (PEMT) then catalyzes three sequential N-methylation steps to convert phosphatidylethanolamine to phosphatidylcholine. PEMT uses S-adenosyl-L-methionine as a methyl donor.

References
PMID 16305752, PMID 19393038, PMID 6859873